One subsystem of AGORA2 Enterococcus faecalis TX0309A, a genome-scale metabolic model of Enterococcus faecalis TX0309A, version 2.01: 8 reactions and 13 genes.

1. diaminohydroxyphosphoribosylaminopyrimidine deaminase, EC 3.5.4.26
   2,5-Diamino-6-hydroxy-4-(5-phosphoribosylamino)-pyrimidine + H2O + H+ => 5-Amino-6-(5-phosphoribosylamino)uracil + Ammonium  (cytosol)
   Genes: WP_002379675.1

2. Ferroxidase, EC 1.16.3.1
   4 Fe2+ + 4 H+ + O2 => 4 Fe3+ + 2 H2O  (cytosol)
   Genes: HMPREF9506_RS10985 or HMPREF9506_RS14540

3. GTP diphosphokinase, EC 2.7.6.5
   ATP + GTP => AMP + Guanosine 3-diphosphate 5-triphosphate + H+  (cytosol)
   Genes: HMPREF9506_RS09700 or (HMPREF9506_RS16475 or WP_002357079.1 or WP_002356484.1)

4. 5-Nucleotidase (dTMP), EC 3.1.3.35, 3.1.3.5, 3.1.3.89
   H2O + NMN => phosphate + N-Ribosylnicotinamide  (cytosol)
   Genes: WP_002399507.1 or HMPREF9506_RS08900

5. pyrimidine phosphatase, EC 3.1.3.-
   5-Amino-6-(5-phosphoribitylamino)uracil + H2O => 4-(1-D-Ribitylamino)-5-aminouracil + phosphate  (cytosol)
   Genes: 749503.3.1369.peg

6. Riboflavin Kinase, EC 2.7.1.26
   ATP + Riboflavin => ADP + FMN + H+  (cytosol)
   Genes: 749503.3.2866_17_19.peg

7. FMN Adenylyltransferase, EC 2.7.7.2
   ATP + FMN + H+ => FAD + Diphosphate  (cytosol)
   Genes: 749503.3.2866_17_19.peg

8. FMN reductase, EC 1.5.1.29
   FMN + H+ + NADH => Reduced FMN + NAD+  (cytosol)
   Genes: WP_002357432.1 or WP_002360528.1

Subsystem: Vitamin B2 metabolism